Naphthalene degradation in Propionibacterium acnes (strain KPA171202 / DSM 16379)
Subsystem of Path2Models BMID000000141310, a genome-scale metabolic model of Propionibacterium acnes (strain KPA171202 / DSM 16379). It holds 3 reactions and 2 genes.
The model assigns no subsystems; reactions are grouped by the KEGG pathway of their KEGG reaction, so a group may be only a fragment of its pathway. Arrows are two-way because the pipeline did not curate directions.

reaction | equation | compartment | EC | gene rule | PMID
R07881 | H2O + 2-Naphthoyl-CoA ⇌ 2 H(+) + CoA + 2-naphthoate | intracellular | 2.8.3.- | PPA2053 | -
1-hydroxymethylnaphthalene:NAD+ oxidoreductase | H(+) + NADH(2-) + 1-naphthaldehyde ⇌ (1-naphthyl)methanol + NAD(+) | intracellular | 1.1.1.1 | PPA0539 | -
(2-naphthyl)methanol:NAD+ oxidoreductase | H(+) + NADH(2-) + 2-naphthaldehyde ⇌ (2-naphthyl)methanol + NAD(+) | intracellular | 1.1.1.1, 1.1.1.90 | PPA0539 | -

Genes: PPA2053, PPA0539